One subsystem of AGORA2 Bifidobacterium breve DPC 6330, a genome-scale metabolic model of Bifidobacterium breve DPC 6330, version 2.01: 8 reactions and 12 genes.

- D-Glutamate ⇌ 5-Oxo-D-proline + H2O in the cytosol. D-Glutamate hydro-lyase (cyclizing), encoded by ISE_RS0102305.
- D-Glutamate ⇌ L-glutamate in the cytosol. glutamate racemase (EC 5.1.1.3), encoded by 1074482.3.1389.peg. MetaNetX MNXR31606.
- 2-Oxoglutarate + L-alanine ⇌ L-glutamate + Pyruvate in the cytosol. L-Alanine Transaminase (EC 2.6.1.2), encoded by 1074482.3.1779.peg. Rhea 19456; KEGG R00258; MetaNetX MNXR95698.
- ATP + L-glutamate + H+ ⇌ ADP + L-Glutamyl 1-phosphate in the cytosol. ATP:L-glutamate 1-phosphotransferase, encoded by ISE_RS0109225 or WP_019728125.1.
- ATP + L-glutamate + Ammonium → ADP + L-glutamine + H+ + phosphate in the cytosol. Glutamine Synthetase (EC 6.3.1.2), encoded by 1074482.3.1414_18.peg or 1074482.3.316_18.peg. Rhea 16172; KEGG R00253; MetaNetX MNXR100024.
- 2 L-glutamate + NADP+ ⇌ 2-Oxoglutarate + L-glutamine + H+ + NADPH in the cytosol. L-Glutamate:NADP+ oxidoreductase (transaminating) (EC 1.4.1.13), encoded by ISE_RS0108770 and ISE_RS0108765. MetaNetX MNXR31609.
- L-glutamate + H2O + NADP+ ⇌ 2-Oxoglutarate + H+ + NADPH + Ammonium in the cytosol. glutamate dehydrogenase (NADP) (EC 1.4.1.4), encoded by 1074482.3.751_8.peg. MetaNetX MNXR82980.
- 2-Oxoglutarate + L-glutamine + H+ + NADH → 2 L-glutamate + NAD+ in the cytosol. glutamate synthase (NADH2) (EC 1.4.1.13), encoded by 1074482.3.1708_1.peg or 1074482.3.1709_2.peg. MetaNetX MNXR31608.

Genes: 1074482.3.1779.peg, ISE_RS0109225, WP_019728125.1, 1074482.3.1414_18.peg, 1074482.3.316_18.peg, 1074482.3.751_8.peg, ISE_RS0102305, ISE_RS0108770, ISE_RS0108765, 1074482.3.1389.peg, 1074482.3.1708_1.peg, 1074482.3.1709_2.peg

Subsystem: Glutamate metabolism